cytokinin biosynthesis in an organism or community that the file does not name
Subsystem of Model Exported from COBRA Toolbox (emilpaulitz/PCM), a genome-scale metabolic model of an organism or community that the file does not name. It holds 4 reactions.

1. 2-isopentenyl-diphosphate:AMP delta2-isopentenyltransferase, EC 2.5.1.27
   Adenosine 5-monophosphate + 2 H+, proton + Dimethylallyl_diphosphate => Diphosphate, Pyrophosphate + N6-Prenyladenosine 5'-phosphate  (chloroplast)

2. isopentenyladenosine-5'-monophosphate,NADPH---hemoprotein reductase:oxygen oxidoreductase (trans-zeatin-riboside-monophosphate-forming), EC 1.14.13.-
   O2, oxygen + H+, proton + [Reduced NADPH---hemoprotein reductase] + N6-Prenyladenosine 5'-phosphate <=> H2O, water + [Oxidized NADPH---hemoprotein reductase] + trans-Zeatin riboside monophosphate  (chloroplast)

3. trans-Zeatin riboside monophosphate dephosphorylation
   H2O, water + trans-Zeatin riboside monophosphate <=> Orthophosphate + 2 H+, proton + trans-Zeatin riboside  (chloroplast)

4. trans-zeatin riboside transporter, precursor for zeatin/cytokininin production
   trans-Zeatin riboside [chloroplast] => trans-Zeatin riboside [cytosol]